One subsystem of SRR9275534.asm1 (Gibbons-Lab/2021_microbiome_course_data), a genome-scale metabolic model of an organism or community that the file does not name: 137 reactions and 116 genes.
The model file names no subsystems; reactions are grouped by the subsystem or pathway that their identifiers have in BiGG, VMH, KEGG or MetaCyc, so a group may be only a fragment of its pathway.

reaction | equation | compartment | EC | gene rule | PMID
S-Propane-1,2-diol facilitated transport | (S)-Propane-1,2-diol [extracellular space] <-> (S)-Propane-1,2-diol [cytosol] | several | - | k141_181_104 | -
Lacaldehyde reductase (S-propane-1,2-diol forming) | H+ + L-Lactaldehyde + NADH <-> (S)-Propane-1,2-diol + NAD+ | cytosol | 1.1.1.77 | k141_112_5 | -
1,3-propanediol dehydrogenase | 3-Hydroxypropanal + H+ + NADPH <-> 1,3-Propanediol + NADP+ | cytosol | - | k141_201_95 | -
2-dehydro-D-gluconate reductase (NADH) | 2-Dehydro-D-gluconate + H+ + NADH -> D-Gluconate + NAD+ | cytosol | - | k141_50_9 | -
5-keto-D-gluconate 5-reductase | D-Gluconate + NAD+ <-> 5-Dehydro-D-gluconate + H+ + NADH | cytosol | - | k141_297_2 | -
5-dehydro-D-gluconate reductase | 5-Dehydro-D-gluconate + H+ + NADPH -> D-Gluconate + NADP+ | cytosol | 1.1.1.69 | k141_297_2 | -
Gluconokinase | ATP + D-Gluconate -> 6-Phospho-D-gluconate + ADP + H+ | cytosol | 2.7.1.12 | k141_19_4 | -
L-idonate 5-dehydrogenase | 5-Dehydro-D-gluconate + H+ + NADH <-> L-Idonate + NAD+ | cytosol | 1.1.1.264, 1.1.1.366 | - | -
2-dehydro-D-gluconate reductase (NADPH) | 2-Dehydro-D-gluconate + H+ + NADPH -> D-Gluconate + NADP+ | cytosol | 1.1.1.215 | k141_50_9 | -
N-acetylmuramate 6-phosphate hydrolase | N-acetylmuramate 6-phosphate + H2O -> N-Acetyl-D-glucosamine 6-phosphate + D-Lactate | cytosol | 4.2.1.126 | k141_182_10 | -
N-acetylmannosamine 6-phosphate epimerase | N-Acetyl-D-mannosamine 6-phosphate <-> N-Acetyl-D-glucosamine 6-phosphate | cytosol | 5.1.3.9 | - | -
N-Acetylneuraminate lyase | N-Acetylneuraminate -> N-Acetyl-D-mannosamine + Pyruvate | cytosol | 4.1.3.3 | k141_323_39 | -
N-acetyl-D-mannosamine kinase | N-Acetyl-D-mannosamine + ATP -> N-Acetyl-D-mannosamine 6-phosphate + ADP + H+ | cytosol | 2.7.1.60 | k141_239_28 or k141_29_5 or k141_313_15 | -
Methylisocitrate lyase | Methylisocitrate <-> Pyruvate + Succinate | cytosol | 4.1.3.30 | - | -
3-oxoacid CoA-transferase (Succinyl-CoA: 3-methylbutanoate) | 3-Methylbutanoic acid + Succinyl-CoA <-> Isovaleryl-CoA + Succinate | cytosol | - | k141_127_23 | -
3-Methylbutanoyl-CoA:(acceptor) 2,3-oxidoreductase | FAD + Isovaleryl-CoA <-> 3-Methylbut-2-enoyl-CoA + FADH2 | cytosol | 1.3.8.4, 1.3.8.7, 1.3.99.10 | - | -
Propanoyl-CoA: succinate CoA-transferase | Propanoyl-CoA + Succinate -> Propionate (n-C3:0) + Succinyl-CoA | cytosol | 2.8.3.1 | k141_127_23 | -
Acetate-CoA ligase (ADP-forming) | ATP + CoA + Propionate (n-C3:0) -> ADP + Phosphate + Propanoyl-CoA | cytosol | 6.2.1.13 | k141_277_28 | -
2-methylcitrate synthase | H2O + Oxaloacetate + Propanoyl-CoA -> 2-Methylcitrate + CoA + H+ | cytosol | 2.3.3.5 | k141_190_187 | -
2-methylcitrate dehydratase | 2-Methylcitrate -> Cis-2-Methylaconitate + H2O | cytosol | 4.2.1.79 | - | -
2-methylisocitrate dehydratase | Cis-2-Methylaconitate + H2O <-> Methylisocitrate | cytosol | 4.2.1.99 | k141_190_189 | -
Phosphate acetyltransferase | Phosphate + Propanoyl-CoA -> CoA + Propanoyl phosphate | cytosol | 2.3.1.222, 2.3.1.8 | k141_182_53 or k141_190_105 | -
Propionate kinase | ADP + Propanoyl phosphate <-> ATP + Propionate (n-C3:0) | cytosol | 2.7.2.15 | k141_182_54 | -
Methylmalonyl-CoA mutase | Succinyl-CoA -> (S)-Methylmalonyl-CoA | cytosol | - | k141_190_204 | -
Methylmalonyl-CoA decarboxylase | H+ + (S)-Methylmalonyl-CoA -> CO2 + Propanoyl-CoA | cytosol | 4.1.1.41, 4.1.1.9 | k141_201_108 | -
Methylmalonyl-CoA epimerase | (R)-Methylmalonyl-CoA <-> (S)-Methylmalonyl-CoA | cytosol | 5.1.99.1 | k141_201_107 | -
Methylmalonyl-CoA mutase | Succinyl-CoA -> (R)-Methylmalonyl-CoA | cytosol | 5.4.99.2 | k141_190_204 or (k141_190_204 and k141_190_205) | -
Alcohol dehydrogenase (glycerol) | D-Glyceraldehyde + H+ + NADH <-> Glycerol + NAD+ | cytosol | 1.1.1.21, 1.1.1.72 | k141_112_5 or k141_201_95 | -
Glycerol kinase | ATP + Glycerol -> ADP + Glycerol 3-phosphate + H+ | cytosol | 2.7.1.30 | k141_19_4 | -
Glycerol-3-phosphate dehydrogenase (NADP) | Glycerol 3-phosphate + NADP+ <-> Dihydroxyacetone phosphate + H+ + NADPH | cytosol | 1.1.1.94 | k141_190_211 | -
Alkaline phosphatase | Dihydroxyacetone phosphate + H2O -> Dihydroxyacetone + Phosphate | cytosol | 3.1.3.1, 3.1.3.2 | k141_182_55 or k141_205_55 or k141_239_33 | -
Dihydroxyacetone phosphotransferase | Dihydroxyacetone + Phosphoenolpyruvate -> Dihydroxyacetone phosphate + Pyruvate | cytosol | 2.7.1.121 | k141_50_41 | -
L-fuculose 1-phosphate aldolase | L-Fuculose 1-phosphate <-> Dihydroxyacetone phosphate + L-Lactaldehyde | cytosol | 4.1.2.17 | k141_201_22 | -
Rhamnulose-1-phosphate aldolase | L-Rhamnulose 1-phosphate <-> Dihydroxyacetone phosphate + L-Lactaldehyde | cytosol | 4.1.2.19 | k141_112_4 or k141_277_37 | -
Tagatose-bisphosphate aldolase | D-Tagatose 1,6-biphosphate <-> Dihydroxyacetone phosphate + Glyceraldehyde 3-phosphate | cytosol | 4.1.2.40 | k141_201_114 | -
Alcohol dehydrogenase (butanol) | Butanol + NAD+ <-> Butanal + H+ + NADH | cytosol | 1.1.1.- | k141_112_5 | -
Aldehyde dehydrogenase (butanal, NAD) | Butanal + H2O + NAD+ -> Butyrate (n-C4:0) + 2 H+ + NADH | cytosol | - | - | -
Aldehyde dehydrogenase (acetaldehyde, NADP) | Acetaldehyde + H2O + NADP+ -> Acetate + 2 H+ + NADPH | cytosol | 1.2.1.-, 1.2.1.4, 1.2.1.5 | k141_201_95 | -
Aldehyde dehydrogenase (propanal, NADP) | H2O + NADP+ + Propanal -> 2 H+ + NADPH + Propionate (n-C3:0) | cytosol | - | k141_201_95 | -
Altronate hydrolase | D-Altronate -> 2-Dehydro-3-deoxy-D-gluconate + H2O | cytosol | 4.2.1.7 | k141_317_72 | -
2-dehydro-3-deoxygluconokinase | 2-Dehydro-3-deoxy-D-gluconate + ATP -> 2-Dehydro-3-deoxy-D-gluconate 6-phosphate + ADP + H+ | cytosol | 2.7.1.178, 2.7.1.45 | k141_317_70 | -
L-fucose isomerase | D Arabinose <-> D-Ribulose | cytosol | 5.3.1.3 | k141_267_3 | -
L-arabinose isomerase | L-Arabinose <-> L-Ribulose | cytosol | 5.3.1.4, 5.3.1.5 | k141_201_23 | -
L-ribulokinase (L-ribulose) | ATP + L-Ribulose -> ADP + H+ + L-Ribulose 5-phosphate | cytosol | 2.7.1.16 | k141_104_26 or k141_201_24 or k141_267_6 | -
L-ribulose-phosphate 4-epimerase | L-Ribulose 5-phosphate <-> D-Xylulose 5-phosphate | cytosol | 5.1.3.4 | k141_201_22 or k141_239_43 | -
3,5-cyclic-nucleotide phosphodiesterase | Cyclic diguanosine monophosphate + H2O -> 5-Phosphoguanylyl(3->5)guanosine + H+ | cytosol | - | k141_18_12 or k141_18_5 or k141_260_57 or k141_296_34 or k141_317_41 | -
2,5-diketo-D-gluconate reductase | 2,5-diketo-D-gluconate + H+ + NADPH -> 2-Dehydro-L-gulonate + NADP+ | cytosol | - | - | -
2-Dehydro-L-gulonate reductase to gluconate (NADH) | 2-Dehydro-L-gulonate + H+ + NADH -> D-Gluconate + NAD+ | cytosol | - | k141_50_9 | -
2-Dehydro-L-gulonate reductase to gluconate (NADPH) | 2-Dehydro-L-gulonate + H+ + NADPH -> D-Gluconate + NADP+ | cytosol | - | k141_50_9 | -
2-dehydro-L-gulonate reductase (NADH) | 2-Dehydro-L-gulonate + H+ + NADH -> L-Idonate + NAD+ | cytosol | - | k141_50_9 | -
2-dehydro-L-gulonate reductase (NADPH) | 2-Dehydro-L-gulonate + H+ + NADPH -> L-Idonate + NADP+ | cytosol | - | k141_50_9 | -
2,5-diketo-D-gluconate reductase (NADH) | 2,5-diketo-D-gluconate + H+ + NADH -> 5-Dehydro-D-gluconate + NAD+ | cytosol | - | k141_50_9 | -
2,5-diketo-D-gluconate reductase (NADPH) | 2,5-diketo-D-gluconate + H+ + NADPH -> 5-Dehydro-D-gluconate + NADP+ | cytosol | 1.1.1.215 | k141_50_9 | -
Deoxyribokinase | ATP + Deoxyribose -> 2-Deoxy-D-ribose 5-phosphate + ADP + H+ | cytosol | 2.7.1.15 | k141_181_76 or k141_181_77 | -
Phosphopentomutase 2 (deoxyribose) | 2-Deoxy-D-ribose 1-phosphate <-> 2-Deoxy-D-ribose 5-phosphate | cytosol | 5.4.2.7 | - | -
D(-)-tartrate dehydratase | D-tartrate -> H2O + Oxaloacetate | cytosol | 4.2.1.81 | k141_46_103 | -
D-xylonate dehydratase | D-Xylonate <-> 2-dehydro-3-deoxy-D-arabinonate + H2O | cytosol | - | k141_190_195 | -
D-fructose 1-phosphate phosphatase | D-Fructose 1-phosphate + H2O -> D-Fructose + Phosphate | cytosol | - | k141_125_23 | -
Hexokinase (D-fructose:ATP) | ATP + D-Fructose -> ADP + D-Fructose 6-phosphate + H+ | cytosol | 2.7.1.1, 2.7.1.4 | k141_134_43 or k141_181_76 or k141_181_77 or k141_190_139 or k141_29_5 or k141_313_15 | -
D-fructose 6-phosphate phosphatase | D-Fructose 6-phosphate + H2O -> D-Fructose + Phosphate | cytosol | - | k141_125_23 | -
Xylose isomerase | D-Glucose <-> D-Fructose | cytosol | 5.3.1.5 | k141_104_25 | -
Mannose-6-phosphate isomerase | D-Mannose 6-phosphate <-> D-Fructose 6-phosphate | cytosol | 5.3.1.8 | k141_134_91 or k141_201_15 or k141_206_103 or k141_61_9 | -
L-fucose isomerase | L-Fucose <-> L-fuculose | cytosol | 5.3.1.3 | k141_267_3 | -
L-fuculokinase | ATP + L-fuculose -> ADP + L-Fuculose 1-phosphate + H+ | cytosol | 2.7.1.51 | - | -
Beta-fructofuranosidase | H2O + Sucrose 6-phosphate -> D-Fructose + D-Glucose 6-phosphate | cytosol | 3.2.1.26 | k141_134_46 or k141_134_49 | -
Phosphoglucomutase | D-Glucose 1-phosphate <-> D-Glucose 6-phosphate | cytosol | 5.4.2.2, 5.4.2.5, 5.4.2.8 | k141_190_213 or k141_19_84 or k141_239_47 or k141_313_24 or k141_83_5 | -
Alpha,alpha-trehalose-phosphate synthase (UDP-forming) | D-Glucose 6-phosphate + UDPglucose -> H+ + Alpha,alpha'-Trehalose 6-phosphate + UDP | cytosol | 2.4.1.15 | k141_107_15 | -
Trehalose-6-phosphate hydrolase | H2O + Alpha,alpha'-Trehalose 6-phosphate -> D-Glucose 6-phosphate + D-Glucose | cytosol | 3.2.1.122, 3.2.1.93 | k141_134_2 or k141_190_126 or k141_201_113 | -
Trehalose-phosphatase | H2O + Alpha,alpha'-Trehalose 6-phosphate -> Phosphate + Trehalose | cytosol | 3.1.3.12 | k141_107_15 | -
Maltose trehalose isomerase | Trehalose <-> Maltose | cytosol | 5.4.99.16 | k141_134_2 or k141_296_89 | -
Amylomaltase (maltotriose) | Maltose + Maltotriose -> D-Glucose + Maltotetraose | cytosol | 2.4.1.25 | k141_190_239 | -
Amylomaltase (maltotetraose) | Maltose + Maltotetraose -> D-Glucose + Maltopentaose | cytosol | 2.4.1.25 | k141_190_239 | -
Amylomaltase (maltopentaose) | Maltose + Maltopentaose -> D-Glucose + Maltohexaose | cytosol | 2.4.1.25 | k141_190_239 | -
Amylomaltase (maltohexaose) | Maltose + Maltohexaose -> D-Glucose + Maltoheptaose | cytosol | 2.4.1.25 | k141_190_239 | -
Maltodextrin glucosidase (maltoheptaose) | H2O + Maltoheptaose -> D-Glucose + Maltohexaose | cytosol | 3.2.1.20 | k141_328_29 | -
Maltodextrin glucosidase (maltohexaose) | H2O + Maltohexaose -> D-Glucose + Maltopentaose | cytosol | 3.2.1.20 | k141_328_29 | -
Maltodextrin glucosidase (maltopentaose) | H2O + Maltopentaose -> D-Glucose + Maltotetraose | cytosol | 3.2.1.20, 3.2.1.74 | k141_328_29 | -
Maltodextrin glucosidase (maltotetraose) | H2O + Maltotetraose -> D-Glucose + Maltotriose | cytosol | - | k141_328_29 | -
Maltodextrin glucosidase (maltotriose) | H2O + Maltotriose -> D-Glucose + Maltose | cytosol | 3.2.1.20 | k141_328_29 | -
Maltodextrin phosphorylase (maltopentaose) | Maltopentaose + Phosphate <-> D-Glucose 1-phosphate + Maltotetraose | cytosol | 2.4.1.1 | k141_317_85 | -
Maltodextrin phosphorylase (maltohexaose) | Maltohexaose + Phosphate <-> D-Glucose 1-phosphate + Maltopentaose | cytosol | 2.4.1.1 | k141_317_85 | -
Maltodextrin phosphorylase (maltoheptaose) | Maltoheptaose + Phosphate <-> D-Glucose 1-phosphate + Maltohexaose | cytosol | 2.4.1.1 | k141_317_85 | -
UDPglucose--hexose-1-phosphate uridylyltransferase | Alpha-D-Galactose 1-phosphate + UDPglucose <-> D-Glucose 1-phosphate + UDPgalactose | cytosol | 2.7.7.12 | - | -
UDPglucose 4-epimerase | UDPglucose <-> UDPgalactose | cytosol | 5.1.3.2 | k141_190_145 or k141_246_40 or k141_260_58 or k141_30_8 or k141_79_28 | -
Glycerol 2-phosphate phosphatase (periplasmic) | Glycerol 2-phosphate + H2O -> Glycerol + Phosphate | periplasm | 3.1.3.19 | k141_239_33 | -
Glucosamine-6-phosphate deaminase | D-Glucosamine 6-phosphate + H2O -> D-Fructose 6-phosphate + Ammonium | cytosol | 3.5.99.6 | k141_313_12 | -
Galactarate dehydratase | D-Galactarate -> 5-Dehydro-4-deoxy-D-glucarate + H2O | cytosol | 4.2.1.42 | k141_317_72 | -
5-dehydro-4-deoxyglucarate aldolase | 5-Dehydro-4-deoxy-D-glucarate -> 2-Hydroxy-3-oxopropanoate + Pyruvate | cytosol | 4.1.2.20 | - | -
Hydroxypyruvate isomerase | Hydroxypyruvate <-> 2-Hydroxy-3-oxopropanoate | cytosol | 5.3.1.22 | - | -
Aldose-1-epimerase | Beta D-Galactose -> D-Galactose | periplasm | 5.1.3.3 | k141_181_69 | -
A-galactosidase (melibiose) | H2O + Melibiose -> D-Galactose + D-Glucose | cytosol | 3.2.1.22 | k141_326_2 or k141_328_29 | -
Galactokinase | ATP + D-Galactose <-> ADP + Alpha-D-Galactose 1-phosphate + H+ | cytosol | 2.7.1.6 | k141_201_18 | -
Gamma-glutamyl-gamma-aminobutyric acid hydrolase | Gamma-glutamyl-gamma aminobutyric acid + H2O -> 4-Aminobutanoate + L-Glutamate | cytosol | 3.5.1.94 | k141_273_4 | -
Gamma glutamyl putrescine synthase | ATP + L-Glutamate + Putrescine -> ADP + Gamma-glutamyl-putrescine + H+ + Phosphate | cytosol | 6.3.1.11 | - | -
Gamma glutamyl putrescine oxidase | Gamma-glutamyl-putrescine + H2O + O2 -> Gamma-glutamyl-gamma-butyraldehyde + Hydrogen peroxide + Ammonium | cytosol | - | - | -
Glycine transaminase | L-Glutamate + Glyoxylate -> 2-Oxoglutarate + Glycine | cytosol | 2.6.1.4, 2.6.1.44 | k141_260_19 | -
Galactitol-1-phosphate dehydrogenase | Galactitol 1-phosphate + NAD+ <-> H+ + NADH + D-Tagatose 6-phosphate | cytosol | 1.1.1.251 | k141_121_24 | -
Phosphofructokinase | ATP + D-Tagatose 6-phosphate -> ADP + H+ + D-Tagatose 1,6-biphosphate | cytosol | 2.7.1.11, 2.7.1.144, 2.7.1.56 | k141_190_183 or k141_206_20 or k141_3_32 | -
Glucuronate isomerase (D-galacturonate) | D-Galacturonate <-> D-Tagaturonate | cytosol | 5.3.1.12 | k141_107_10 | -
Tagaturonate reductase | D-Altronate + NAD+ <-> H+ + NADH + D-Tagaturonate | cytosol | 1.1.1.58 | k141_158_17 | -
Hydroxypyruvate reductase (NADH) | H+ + Hydroxypyruvate + NADH -> (R)-Glycerate + NAD+ | cytosol | 1.1.1.26, 1.1.1.29, 1.1.1.81 | k141_206_26 or k141_226_45 or k141_35_19 or k141_50_9 | -
Hydroxypyruvate reductase (NADPH) | H+ + Hydroxypyruvate + NADPH -> (R)-Glycerate + NADP+ | cytosol | 1.1.1.79, 1.1.1.81 | k141_35_19 or k141_50_9 | -
Ketoinositol reductase | 2-Inosose + H+ + NADPH -> Myo-Inositol + NADP+ | cytosol | - | k141_270_18 | -
B-galactosidase | H2O + Lactose -> D-Galactose + D-Glucose | cytosol | 3.2.1.108, 3.2.1.23 | k141_122_12 or k141_122_15 or k141_19_21 or k141_201_129 | -
B-galactosidase | H2O + Lactose -> D-Galactose + D-Glucose | periplasm | 3.2.1.108, 3.2.1.23 | k141_19_35 or k141_201_129 | -
Lyxose isomerase | L-Lyxose -> L-Xylulose | cytosol | 5.3.1.- | k141_112_2 | -
L-xylulokinase | ATP + L-Xylulose -> ADP + H+ + L-Xylulose 5-phosphate | cytosol | 2.7.1.53 | k141_267_6 | -
L-xylulose 5-phosphate 3-epimerase | L-Xylulose 5-phosphate -> L-Ribulose 5-phosphate | cytosol | 5.-.-.-, 5.1.3.22 | - | -
Malate decarboxylating oxidoreductase (decarboxylating) | D-Malate + NAD+ -> CO2 + NADH + Pyruvate | cytosol | 1.1.1.83 | k141_134_184 | -
Mannonate oxidoreductase | D-Mannonate + NAD+ <-> D-Fructuronate + H+ + NADH | cytosol | 1.1.1.57 | - | -
Glucuronate isomerase (D-glucuronate) | D-Glucuronate <-> D-Fructuronate | cytosol | 5.3.1.12 | k141_107_10 | -
2-O-alpha-mannosyl-6-phosphate-D-glycerate hydrolase | H2O + 2(alpha-D-Mannosyl-6-phosphate)-D-glycerate -> (R)-Glycerate + D-Mannose 6-phosphate | cytosol | 3.2.1.170 | k141_181_11 | -
Mannose 6-phosphate phosphatase | H2O + D-Mannose 6-phosphate -> D-Mannose + Phosphate | cytosol | - | k141_125_23 | -
Hexokinase (D-mannose:ATP) | ATP + D-Mannose -> ADP + H+ + D-Mannose 6-phosphate | cytosol | 2.7.1.1, 2.7.1.7 | k141_190_139 or k141_245_71 | -
Phosphomannomutase | D-Mannose 1-phosphate <-> D-Mannose 6-phosphate | cytosol | 5.4.2.8 | k141_239_47 or k141_61_9 or k141_83_5 | -
1-O-Methyl-Beta-D-glucuronidase | H2O + 1-O-methyl-Beta-D-glucuronate -> D-Glucuronate + Methanol | cytosol | - | k141_226_70 | -
Alcohol dehydrogenase (methanol) | Methanol + NAD+ <-> Formaldehyde + H+ + NADH | cytosol | 1.1.1.244 | k141_112_5 | -
D-mannonate hydrolyase | D-Mannonate -> 2-Dehydro-3-deoxy-D-gluconate + H2O | cytosol | 4.2.1.8 | k141_181_105 or k141_229_35 or k141_273_2 | -
2-Oxobutanoate formate lyase | 2-Oxobutanoate + CoA -> Formate + Propanoyl-CoA | cytosol | 2.3.1.54 | k141_270_91 or k141_270_92 or (k141_270_91 and k141_270_92) | -
Phosphoglycolate phosphatase | 2-Phosphoglycolate + H2O -> Glycolate + Phosphate | cytosol | 3.1.3.18 | k141_245_6 or k141_313_24 or k141_328_43 | -
Glycolate oxidase | Glycolate + Ubiquinone-8 -> Glyoxylate + Ubiquinol-8 | cytosol | - | k141_205_19 | -
Glycolate oxidase | Glycolate + Menaquinone 8 -> Glyoxylate + Menaquinol 8 | cytosol | - | k141_205_19 | -
Glycolate oxidase | 2-Demethylmenaquinone 8 + Glycolate -> 2-Demethylmenaquinol 8 + Glyoxylate | cytosol | - | k141_205_19 | -
Propane-1,2-diol:NADP+ 1-oxidoreductase | H+ + D-Lactaldehyde + NADPH -> (R)-Propane-1,2-diol + NADP+ | cytosol | 1.1.1 | k141_104_2 | -
Phosphopentomutase | Alpha-D-Ribose 1-phosphate <-> Alpha-D-Ribose 5-phosphate | cytosol | 5.4.2.2, 5.4.2.7 | k141_239_47 or k141_83_5 | -
Ribose 5-phosphate phosphatase | H2O + Alpha-D-Ribose 5-phosphate -> Phosphate + D-Ribose | cytosol | - | k141_125_23 | -
Ribokinase | ATP + D-Ribose -> ADP + H+ + Alpha-D-Ribose 5-phosphate | cytosol | 2.7.1.15 | k141_181_76 or k141_181_77 or k141_49_25 | -
Ribose 5-phosphate phosphatase | H2O + Alpha-D-Ribose 5-phosphate -> Phosphate + D-Ribose | periplasm | - | k141_239_33 | -
L-rhamnose isomerase | L-Rhamnose <-> L-Rhamnulose | cytosol | 5.3.1.14 | k141_112_2 | -
Rhamnulokinase | ATP + L-Rhamnulose -> ADP + H+ + L-Rhamnulose 1-phosphate | cytosol | 2.7.1.5 | k141_277_37 | -
Sucrose hydrolyzing enzyme | H2O + Sucrose -> D-Fructose + D-Glucose | cytosol | 2.4.1.10, 2.4.1.4, 2.4.1.9, 3.2.1.10, 3.2.1.20, 3.2.1.26, 3.2.1.48 | k141_134_46 | -
UDPglucose pyrophosphohydrolase | H2O + UDPglucose -> D-Glucose 1-phosphate + 2 H+ + UMP | periplasm | 3.6.1.45, 3.6.1.8, 3.6.1.9 | k141_112_19 | -
Acyl-CoA dehydrogenase (pentanoyl-CoA) | FAD + Pentanoyl-CoA <-> FADH2 + Pent-2-enoyl-CoA | cytosol | - | k141_134_59 | -
Xylose isomerase | D-Xylose <-> D-Xylulose | cytosol | 5.3.1.5 | k141_104_25 | -
Xylulokinase | ATP + D-Xylulose -> ADP + H+ + D-Xylulose 5-phosphate | cytosol | 2.7.1.17 | k141_104_26 or k141_201_24 or k141_267_6 | -
Phenylacetate-CoA ligase | ATP + CoA + Phenylacetic acid -> AMP + Phenylacetyl-CoA + Diphosphate | cytosol | 6.2.1.30 | k141_177_9 or k141_260_52 | -
Phenylacetyl-CoA thioesterase | H2O + Phenylacetyl-CoA -> CoA + H+ + Phenylacetic acid | cytosol | - | - | -

Subsystem: Alternate Carbon Metabolism